Valine, leucine and isoleucine degradation in Rickettsia felis Marseille-URRWFXCal2
Subsystem of KBase model GCF_000012145.1, a genome-scale metabolic model of Rickettsia felis Marseille-URRWFXCal2. It holds 9 reactions and 3 genes.
The model file names no subsystems; reactions are grouped by the subsystem or pathway that their identifiers have in BiGG, VMH, KEGG or MetaCyc, so a group may be only a fragment of its pathway.

1. (2S,3S)-3-hydroxy-2-methylbutanoyl-CoA:NAD+ oxidoreductase, EC 1.1.1.178, 1.1.1.35
   NAD + 2-methyl-3-hydroxy-butyryl-CoA ⇌ NADH + H+ + 2-Methylacetoacetyl-CoA  (cytosol)
   Genes: RF_RS04780

2. acetyl-CoA:propanoyl-CoA 2-C-acetyltransferase, EC 2.3.1.16, 2.3.1.9
   Acetyl-CoA + Propionyl-CoA ⇌ CoA + 2-Methylacetoacetyl-CoA  (cytosol)
   Genes: RF_RS00880

3. L-Isoleucine:2-oxoglutarate aminotransferase, EC 2.6.1.42
   2-Oxoglutarate + L-Isoleucine ⇌ L-Glutamate + 3MOP  (cytosol)
   Genes: RF_RS03525

4. L-Valine:2-oxoglutarate aminotransferase, EC 2.6.1.42, 2.6.1.6
   2-Oxoglutarate + L-Valine ⇌ L-Glutamate + 3-Methyl-2-oxobutanoate  (cytosol)
   Genes: RF_RS03525

5. L-Leucine:2-oxoglutarate aminotransferase, EC 2.6.1.42, 2.6.1.6, 2.6.1.67
   2-Oxoglutarate + L-Leucine ⇌ L-Glutamate + 4MOP  (cytosol)
   Genes: RF_RS03525

6. (S)-3-Hydroxyisobutyryl-CoA hydro-lyase, EC 4.2.1.17
   H2O + Methacrylyl-CoA ⇌ (S)-3-Hydroxyisobutyryl-CoA  (cytosol)
   Genes: RF_RS04780

7. (2S,3S)-3-Hydroxy-2-methylbutanoyl-CoA hydro-liase, EC 4.2.1.17
   2-methyl-3-hydroxy-butyryl-CoA ⇌ H2O + Tiglyl-CoA  (cytosol)
   Genes: RF_RS04780

8. (S)-3-Hydroxy-3-methylglutaryl-CoA hydro-lyase (trans-3-methylglutaconyl-CoA-forming), EC 4.2.1.18
   HMG-CoA → H2O + 3-Methylglutaconyl-CoA  (cytosol)

9. 3-Methylcrotonoyl-CoA:carbon-dioxide ligase (ADP-forming), EC 6.4.1.4
   ADP + Phosphate + H+ + 3-Methylglutaconyl-CoA → ATP + H2CO3 + Dimethylacryloyl-CoA  (cytosol)